Aminosugar metabolism in Pseudomonas aeruginosa PGPR2
Subsystem of AGORA2 Pseudomonas aeruginosa PGPR2, a genome-scale metabolic model of Pseudomonas aeruginosa PGPR2, version 2.01. It holds 7 reactions and 5 genes.
Reactions are grouped by the subsystem they have in other AGORA2 strains.

1. Glutamine-Fructose-6-Phosphate Transaminase, EC 2.6.1.16
   D-Fructose 6-phosphate + L-glutamine → D-Glucosamine 6-phosphate + L-glutamate  (cytoplasm)
   Genes: 1328315.3.6370.peg

2. UDP-N-Acetylglucosamine Diphosphorylase, EC 2.7.7.23
   N-Acetyl-D-glucosamine 1-phosphate + H+ + UTP → Diphosphate + UDP-N-acetyl-alpha-D-glucosamine(2-)  (cytoplasm)
   Genes: 1328315.3.6373_5_4.peg

3. UDP-N-acetylglucosamine 2-epimerase, EC 5.1.3.14
   UDP-N-acetyl-alpha-D-glucosamine(2-) ⇌ UDP-N-acetyl-D-mannosamine  (cytoplasm)
   Genes: PGPR2_10840

4. UDP-N-acetyl-D-glucosamine 2-epimerase (Hydrolysis), EC 3.2.1.183, 5.1.3.14, 5.1.3.7
   H2O + UDP-N-acetyl-alpha-D-glucosamine(2-) ⇌ N-acetyl-D-mannosamine + H+ + UDP  (cytoplasm)
   Genes: PGPR2_10840

5. UDP-N-Acetylglucosamine 4-Epimerase, EC 5.1.3.7
   UDP-N-acetyl-alpha-D-glucosamine(2-) ⇌ UDP-N-acetyl-D-galactosamine(2-)  (cytoplasm)
   Genes: PGPR2_06335

6. UDP-N-acetylglucosamine acyltransferase, EC 2.3.1.129
   (R)-3-Hydroxytetradecanoyl-[acyl-carrier protein] + UDP-N-acetyl-alpha-D-glucosamine(2-) ⇌ acyl carrier protein + UDP-3-O-(3-hydroxytetradecanoyl)-N-acetylglucosamine  (cytoplasm)
   Genes: PGPR2_08430

7. UDP-N-acetylglucosamine 1-carboxyvinyltransferase (EC 2.5.1.7)
   Phosphoenolpyruvate + UDP-N-acetyl-alpha-D-glucosamine(2-) ⇌ phosphate + UDP-N-acetyl-3-O-(1-carboxyvinyl)-D-glucosamine  (cytoplasm)

Genes: 1328315.3.6370.peg, PGPR2_10840, PGPR2_06335, PGPR2_08430, 1328315.3.6373_5_4.peg